Organism: Bos taurus
Category: Metabolic

## Description
A triglyceride (TG, triacylglycerol, TAG, or triacylglyceride) is an ester derived from glycerol and three fatty acids. Triglycerides are the main constituents of body fat in humans and other animals, as well as vegetable fat. They are also present in the blood to enable the bidirectional transference of adipose fat and blood glucose from the liver, and are a major component of human skin oils (Wikipedia). De novo biosynthesis of triglycerides is also known as the phosphatidic acid pathway, and it is mainly associated with the liver and adipose tissue. All membrane-localized enzymes are coloured dark green in the image. First, dihydroxyacetone phosphate (or glycerone phosphate) from glycolysis is used by the cytosolic enzyme glycerol-3-phosphate dehydrogenase [NAD(+)] to synthesize sn-glycerol 3-phosphate. Second, the mitochondrial outer membrane enzyme glycerol-3-phosphate acyltransferase esterifies an acyl-group to the sn-1 position of sn-glycerol 3-phosphate to form 1-acyl-sn-glycerol 3-phosphate (lysophosphatidic acid or LPA). The next three steps are localized to the endoplasmic reticulum membrane. The enzyme 1-acyl-sn-glycerol-3-phosphate acyltransferase converts LPA into phosphatidic acid (1,2-diacyl-sn-glycerol 3-phosphate) by esterifying an acyl-group to the sn-2 position of the glycerol backbone. Next, magnesium-dependent phosphatidate phosphatase catalyzes the conversion of phosphatidic acid into diacylglycerol. Last, the enzyme diacylglycerol O-acyltransferase synthesizes triacylglycerol from diacylglycerol and a fatty acyl-CoA.

## Proteins
Glycerol-3-phosphate dehydrogenase [NAD(+)], cytoplasmic (GPD1, Q5EA88); Dihydroxyacetone phosphate acyltransferase (GNPAT, A4IF87); Lipin 1 (LPIN1, E1BPE8); Diacylglycerol O-acyltransferase 1 (DGAT1, Q8MK44); 1-acyl-sn-glycerol-3-phosphate acyltransferase alpha (AGPAT1, Q95JH2)

## Metabolites
Coenzyme A; DG(18:0/20:1(11Z)/0:0); Dihydroxyacetone phosphate; Erucoyl-CoA; Glycerol 3-phosphate; Gondoyl-CoA; Hydrogen Ion; LPA(18:0/0:0); NAD; NADH; PA(18:0/20:1(11Z)); Phosphate; Stearoyl-CoA; TG(18:0/20:1(11Z)/22:1(13Z)); Water

## Reactions and transport
1. NADH + Dihydroxyacetone phosphate + Hydrogen Ion => NAD + Glycerol 3-phosphate; catalyst: Glycerol-3-phosphate dehydrogenase [NAD(+)], cytoplasmic (GPD1)
2. Stearoyl-CoA + Glycerol 3-phosphate => Coenzyme A + LPA(18:0/0:0); catalyst: Dihydroxyacetone phosphate acyltransferase (GNPAT)
3. Transport: LPA(18:0/0:0) [Mitochondrial Outer Membrane] => LPA(18:0/0:0) [Endoplasmic Reticulum Membrane]
4. LPA(18:0/0:0) + Gondoyl-CoA => Coenzyme A + PA(18:0/20:1(11Z)); catalyst: 1-acyl-sn-glycerol-3-phosphate acyltransferase alpha (AGPAT1)
5. Water + PA(18:0/20:1(11Z)) => Phosphate + DG(18:0/20:1(11Z)/0:0); catalyst: Lipin 1 (LPIN1)
6. DG(18:0/20:1(11Z)/0:0) + Erucoyl-CoA => Coenzyme A + TG(18:0/20:1(11Z)/22:1(13Z)); catalyst: Diacylglycerol O-acyltransferase 1 (DGAT1)

## Linked pathways
Glycolysis via Dihydroxyacetone phosphate

Pathway: De Novo Triacylglycerol Biosynthesis TG(18:0/20:1(11Z)/22:1(13Z)) (SMP0074720, PW075736)